Fatty Acid Degradation in an organism or community that the file does not name
Subsystem of bin94.mdl (vicru93/Community-scale-metabolic-modelling-in-AD), a genome-scale metabolic model of an organism or community that the file does not name. It holds 4 reactions and 8 genes.
The model file names no subsystems; reactions are grouped by the subsystem or pathway that their identifiers have in BiGG, VMH, KEGG or MetaCyc, so a group may be only a fragment of its pathway.

reaction | equation | compartment | EC | gene rule | PMID
(S)-3-Hydroxybutanoyl-CoA:NAD+ oxidoreductase | NAD + (S)-3-Hydroxybutyryl-CoA <-> NADH + H+ + Acetoacetyl-CoA | cytosol | 1.1.1.211, 1.1.1.35 | bin94.fa_assembly.RAST.CDS.71 and bin94.fa_assembly.RAST.CDS.71_mRNA | -
Acetyl-CoA:acetyl-CoA C-acetyltransferase | 2 Acetyl-CoA <-> CoA + Acetoacetyl-CoA | cytosol | 2.3.1.9 | (bin94.fa_assembly.RAST.CDS.1373 and bin94.fa_assembly.RAST.CDS.1466) or (bin94.fa_assembly.RAST.CDS.1373 and bin94.fa_assembly.RAST.CDS.1466) | -
(S)-3-Hydroxybutanoyl-CoA hydro-lyase | (S)-3-Hydroxybutyryl-CoA -> H2O + Crotonyl-CoA | cytosol | 4.2.1.17, 4.2.1.-, 4.2.1.55 | bin94.fa_assembly.RAST.CDS.71 and bin94.fa_assembly.RAST.CDS.71_mRNA | -
Butanoyl-CoA:oxygen 2-oxidoreductase | Crotonyl-CoA + FADH2 -> FAD + H+ + Butyryl-CoA | cytosol | 1.3.99.3, 1.3.3.6, 1.3.99.2, 1.3.8.1, 1.3.99.- | bin94.fa_assembly.RAST.CDS.73 and bin94.fa_assembly.RAST.CDS.1013_mRNA and bin94.fa_assembly.RAST.CDS.1013 and bin94.fa_assembly.RAST.CDS.73_mRNA | -